Model Exported from COBRA Toolbox (hongzhonglu/yeast_GEM_multi_omics_analysis): Biosynthesis of unsaturated fatty acids
Organism: Saccharomyces cerevisiae S288C
21 reactions and 5 genes.

1. B-hydroxyacyl-CoA dehydratase (trans-tetradec-2-enoyl-CoA) (r_2168)
   (S)-3-hydroxytetradecanoyl-CoA ⇌ H2O + trans-tetradec-2-enoyl-CoA  (cytoplasm)
   Genes: PHS1

2. trans-2-enoyl-CoA reductase (n-C14:0CoA) (r_2175)
   H+ + NADPH + trans-tetradec-2-enoyl-CoA → myristoyl-CoA + NADP(+)  (cytoplasm)
   Genes: TSC13

3. B-hydroxyacyl-CoA dehydratase (trans-hexadec-2-enoyl-CoA) (r_2169)
   (S)-3-hydroxypalmitoyl-CoA ⇌ H2O + trans-hexadec-2-enoyl-CoA  (cytoplasm)
   Genes: PHS1

4. trans-2-enoyl-CoA reductase (n-C16:0CoA) (r_2176)
   H+ + NADPH + trans-hexadec-2-enoyl-CoA → palmitoyl-CoA + NADP(+)  (cytoplasm)
   Genes: TSC13

5. palmitoyl-CoA desaturase (n-C16:0CoA -> n-C16:1CoA), ER membrane (r_2182)
   H+ + palmitoyl-CoA + oxygen + NADH → 2 H2O + palmitoleoyl-CoA(4-) + NAD  (cytoplasm)
   Genes: OLE1

6. B-hydroxyacyl-CoA dehydratase (trans-octadec-2-enoyl-CoA) (r_2170)
   3-hydroxyoctadecanoyl-CoA ⇌ H2O + trans-octadec-2-enoyl-CoA  (cytoplasm)
   Genes: PHS1

7. trans-2-enoyl-CoA reductase (n-C18:0CoA) (r_2177)
   H+ + NADPH + trans-octadec-2-enoyl-CoA → stearoyl-CoA + NADP(+)  (cytoplasm)
   Genes: TSC13

8. elongase II or III (3-oxoicosanoyl-CoA) (r_2157)
   malonyl-CoA + H+ + stearoyl-CoA → carbon dioxide + coenzyme A + 3-oxoicosanoyl-CoA  (cytoplasm)
   Genes: ELO2 or ELO3

9. stearoyl-CoA desaturase (n-C18:0CoA -> n-C18:1CoA), ER membrane (r_2183)
   H+ + stearoyl-CoA + oxygen + NADH → 2 H2O + NAD + oleoyl-CoA  (cytoplasm)
   Genes: OLE1

10. B-hydroxyacyl-CoA dehydratase (trans-icos-2-enoyl-CoA) (r_2171)
   3-hydroxyicosanoyl-CoA ⇌ H2O + trans-icos-2-enoyl-CoA  (cytoplasm)
   Genes: PHS1

11. trans-2-enoyl-CoA reductase (n-C20:0CoA) (r_2178)
   H+ + NADPH + trans-icos-2-enoyl-CoA → icosanoyl-CoA + NADP(+)  (cytoplasm)
   Genes: TSC13

12. elongase II or III (3-oxodocosanoyl-CoA) (r_2158)
   malonyl-CoA + H+ + icosanoyl-CoA → carbon dioxide + coenzyme A + 3-oxodocosanoyl-CoA  (cytoplasm)
   Genes: ELO2 or ELO3

13. B-hydroxyacyl-CoA dehydratase (trans-docos-2-enoyl-CoA) (r_2172)
   3-hydroxydocosanoyl-CoA ⇌ H2O + trans-docos-2-enoyl-CoA  (cytoplasm)
   Genes: PHS1

14. trans-2-enoyl-CoA reductase (n-C22:0CoA) (r_2179)
   H+ + NADPH + trans-docos-2-enoyl-CoA → docosanoyl-CoA + NADP(+)  (cytoplasm)
   Genes: TSC13

15. elongase II or III (3-oxotetracosanoyl-CoA) (r_2159)
   malonyl-CoA + H+ + docosanoyl-CoA → carbon dioxide + coenzyme A + 3-oxotetracosanoyl-CoA  (cytoplasm)
   Genes: ELO2 or ELO3

16. B-hydroxyacyl-CoA dehydratase (trans-tetracos-2-enoyl-CoA) (r_2173)
   3-hydroxytetracosanoyl-CoA → H2O + trans-tetracos-2-enoyl-CoA  (cytoplasm)
   Genes: PHS1
   Note: MetaNetX ID curated (PR #220) | rxnDirection curated (PR #227)

17. trans-2-enoyl-CoA reductase (n-C24:0CoA) (r_2180)
   H+ + NADPH + trans-tetracos-2-enoyl-CoA → tetracosanoyl-CoA + NADP(+)  (cytoplasm)
   Genes: TSC13

18. elongase III (3-oxohexacosanoyl-CoA) (r_2160)
   malonyl-CoA + H+ + tetracosanoyl-CoA → carbon dioxide + coenzyme A + 3-oxohexacosanoyl-CoA  (cytoplasm)
   Genes: ELO3

19. B-hydroxyacyl-CoA dehydratase (trans-hexacos-2-enoyl-CoA) (r_2174)
   (S)-3-hydroxyhexacosanoyl-CoA ⇌ H2O + trans-hexacos-2-enoyl-CoA  (cytoplasm)
   Genes: PHS1

20. trans-2-enoyl-CoA reductase (n-C26:0CoA) (r_2181)
   H+ + NADPH + trans-hexacos-2-enoyl-CoA → NADP(+) + hexacosanoyl-CoA  (cytoplasm)
   Genes: TSC13

21. palmitoyl-CoA hydrolase (r_4583)
   H2O + trans-2,cis-9-octadecadienoyl-CoA → coenzyme A + H+ + (9Z,12Z)-octadecadienoate  (cytoplasm)
   Note: metabolites observed in metabolomics data (PR #156)